reduced_model_S2 (LewisLabUCSD/iCHO3K): PHOSPHATIDYLINOSITOL PHOSPHATE METABOLISM
Organism: an organism or community that the file does not name
21 reactions and 25 genes.

1. H2 phosphoethanolaminyl transferase, endoplasmic reticulum
   phosphatidylethanolamine + mannosyl-glucosaminyl-acylphosphatidylinositiol (h2) → Diacylglycerol + phosphoethanolaminyl-mannosyl-glucosylaminyl-acylphosphatidylinositol (h5)  (endoplasmic reticulum)
   Genes: Pign

2. H4 phosphoethanolaminyl transferase, endoplasmic reticulum
   phosphatidylethanolamine + trimannosyl-glucosaminyl-acylphosphatidylinositol (h4) → Diacylglycerol + phosphoethanolaminyl-trimannosyl-glucosaminyl-acylphosphatidylinositol (h6)  (endoplasmic reticulum)
   Genes: Pigo and Pigf

3. H6' phosphoethanolaminyl transferase, endoplasmic reticulum
   phosphatidylethanolamine + phosphoethanolaminyl-trimannosyl-glucosaminyl-acylphosphatidylinositol (h6) → Diacylglycerol + (phosphoethanolaminyl-mannosyl),(phosphoethanolaminyl)-dimannosyl-glucosaminyl-acylphosphatidylinositol (h7)  (endoplasmic reticulum)
   Genes: Pigf

4. H7' phosphoethanolaminyl transferase, endoplasmic reticulum
   phosphatidylethanolamine + (phosphoethanolaminyl-mannosyl),(phosphoethanolaminyl)-dimannosyl-glucosaminyl-acylphosphatidylinositol (h7) → Diacylglycerol + {[pe-man-],[pe-]man},{pe-}man-glcn-acylpi  (endoplasmic reticulum)
   Genes: Pign

5. H8 transamidase, endoplasmic reticulum
   {[pe-man-],[pe-]man},{pe-}man-glcn-acylpi + glycophosphatidylinositol (gpi)-anchored protein precursor → {[(prot-pe-man),(pe)-man],[pe]}-man-glcn-acylpi + glycophosphatidylinositol (gpi) signal sequence (c-terminal peptide)  (endoplasmic reticulum)
   Genes: Pigu and Gpaa1 and Pigk and Pigs and Pigt

6. glycophosphatidylinositol (GPI) deacylase, endoplasmic reticulum
   h2o + {[(prot-pe-man),(pe)-man],[pe]}-man-glcn-acylpi → proton + hexadecanoate (n-c16:0) + deacylated-glycophosphatidylinositol (gpi)-anchored protein  (endoplasmic reticulum)
   Genes: Pgap1

7. H6 phosphoethanolaminyl transferase, endoplasmic reticulum
   phosphatidylethanolamine + (dimannosyl),(phosphoethanolaminyl)-mannosyl-glucosylaminyl-acylphosphatidylinositol (h6) → Diacylglycerol + (phosphoethanolaminyl-dimannosyl),(phosphoethanolaminyl)-mannosyl-glucosaminyl-acylphosphatidylinositol (h7)  (endoplasmic reticulum)
   Genes: Pigo and Pigf

8. H7' transamidase, endoplasmic reticulum
   (phosphoethanolaminyl-dimannosyl),(phosphoethanolaminyl)-mannosyl-glucosaminyl-acylphosphatidylinositol (h7) + glycophosphatidylinositol (gpi)-anchored protein precursor → (phosphoethanolaminyl-dimannosyl),(phosphoethanolaminyl)-mannosyl-glucosaminyl-acylphosphatidylinositol + glycophosphatidylinositol (gpi) signal sequence (c-terminal peptide)  (endoplasmic reticulum)
   Genes: Pigu and Gpaa1 and Pigk and Pigs and Pigt

9. glycophosphatidylinositol (GPI) deacylase, endoplasmic reticulum
   h2o + (phosphoethanolaminyl-dimannosyl),(phosphoethanolaminyl)-mannosyl-glucosaminyl-acylphosphatidylinositol → proton + hexadecanoate (n-c16:0) + deacylated-(phosphoethanolaminyl-dimannosyl),(phosphoethanolaminyl)-mannosyl-glucosaminyl-acylphosphatidylinositol  (endoplasmic reticulum)
   Genes: Pgap1

10. M4B transamidase, endoplasmic reticulum
   ({[(mannosyl),(phosphoethanolaminyl)]-dimannosyl},{phosphoethanolaminyl})-mannosyl-glucosaminyl-acylphosphatidylinositol (m4b) + glycophosphatidylinositol (gpi)-anchored protein precursor → glycophosphatidylinositol (gpi) signal sequence (c-terminal peptide) + ({[(mannosyl),(phosphoethanolaminyl)]-dimannosyl},{phosphoethanolaminyl})-mannosyl-glucosaminyl-acylphosphatidylinositol-protein (m4b)  (endoplasmic reticulum)
   Genes: Pigu and Gpaa1 and Pigk and Pigs and Pigt

11. RE1441, EC 2.7.1.150
   atp c10h12n5o13p3 + 1-phosphatidyl-1d-myo-inositol(1-) → proton + adp c10h12n5o10p2 + 1-phosphatidyl-1d-myo-inositol 5-phosphate(3-)  (endoplasmic reticulum)
   Genes: Pip4k2a or Pip4k2b or Pip4k2c

12. RE2972, EC 2.7.1.149
   atp c10h12n5o13p3 + 1-phosphatidyl-1d-myo-inositol 5-phosphate(3-) ⇌ proton + adp c10h12n5o10p2 + phosphatidylinositol 4,5-bisphosphate  (endoplasmic reticulum)
   Genes: Pip4k2a or Pip4k2b or Pip4k2c

13. RE2973
   atp c10h12n5o13p3 + 1-phosphatidyl-1d-myo-inositol 5-phosphate(3-) ⇌ proton + adp c10h12n5o10p2 + 1-phosphatidyl-1d-myo-inositol 3,5-bisphosphate(5-)  (nucleus)
   Genes: Pik3c2a or Pik3c2b or Pik3c2g

14. RE2974, EC 2.7.1.150
   atp c10h12n5o13p3 + 1-phosphatidyl-1d-myo-inositol 3-phosphate(3-) ⇌ proton + adp c10h12n5o10p2 + 1-phosphatidyl-1d-myo-inositol 3,5-bisphosphate(5-)  (nucleus)

15. RE3273
   h2o + 1-phosphatidyl-1d-myo-inositol(1-) ⇌ proton + phosphatidate(2-) + myo-inositol  (endoplasmic reticulum)
   Genes: Pld1 or Pld2

16. 1-Phosphatidylinositol-4-Phosphate 5-Kinase, EC 2.7.1.150
   atp c10h12n5o13p3 + 1-phosphatidyl-1d-myo-inositol(1-) → proton + adp c10h12n5o10p2 + 1-phosphatidyl-1d-myo-inositol 5-phosphate(3-)  (Golgi apparatus)
   Genes: LOC100750926 or Pip5k1a or Pip5kl1 or Pip5k1c

17. RE2972, EC 2.7.1.149
   atp c10h12n5o13p3 + 1-phosphatidyl-1d-myo-inositol 5-phosphate(3-) ⇌ proton + phosphatidylinositol 4,5-bisphosphate + adp c10h12n5o10p2  (Golgi apparatus)
   Genes: Pi4ka or Pi4kb

18. RE1447, EC 3.1.3.66, 3.1.3.78
   h2o + phosphatidylinositol 4,5-bisphosphate ⇌ phosphate + 1-phosphatidyl-1d-myo-inositol 5-phosphate(3-)  (mitochondrion)
   Genes: Oxsm

19. RE2972, EC 2.7.1.149
   atp c10h12n5o13p3 + 1-phosphatidyl-1d-myo-inositol 5-phosphate(3-) → proton + adp c10h12n5o10p2 + phosphatidylinositol 4,5-bisphosphate  (mitochondrion)
   Genes: Pi4ka or Pi4kb

20. RE1957
   atp c10h12n5o13p3 + 1-phosphatidyl-1d-myo-inositol 3,5-bisphosphate(5-) → proton + adp c10h12n5o10p2 + 1-phosphatidyl-1d-myo-inositol 3,4,5-trisphosphate(7-)  (endoplasmic reticulum)
   Genes: Pip4k2a or Pip4k2b or Pip4k2c

21. RE3268
   h2o + 1-phosphatidyl-1d-myo-inositol 3,4,5-trisphosphate(7-) ⇌ phosphate + 1-phosphatidyl-1d-myo-inositol 3,5-bisphosphate(5-)  (endoplasmic reticulum)
   Genes: LOC100753123

Genes: Pgap1, Pign, Pigo, Pigf, Pigu, Gpaa1, Pigk, Pigs, Pigt, Pip4k2a, Pip4k2b, Pip4k2c, Oxsm, Pi4ka, Pi4kb, Pik3c2a, Pik3c2b, Pik3c2g, LOC100753123, Pld1, Pld2, LOC100750926, Pip5k1a, Pip5kl1, Pip5k1c